L_lactis_3A (DriesClose/Validation-PaRMMoSaHN): genome-scale metabolic model of an organism or community that the file does not name
File L_lactis_3A_gapseq_aer.xml in the GitHub repository DriesClose/Validation-PaRMMoSaHN.
gapseq version: 1.4.0; Sequence DB md5sum: 954ab58 (2024-11-06, Bacteria)

The model has 2090 reactions, 1742 metabolites and 558 genes. Metabolites by compartment: cytosol 1536, extracellular space 188, periplasm 18.

Subsystems (reactions, genes):
- Reactions with no subsystem: 340, 107
- Exchange and demand reactions: 190, 0
- palmitate biosynthesis II (type II fatty acid synthase): 84, 9
- stearate biosynthesis II (bacteria and plants): 84, 9
- phytol degradation: 81, 7
- PWY-8279: 75, 9
- stearate biosynthesis IV: 70, 8
- sphingosine and sphingosine-1-phosphate metabolism: 64, 5
- type I lipoteichoic acid biosynthesis (S. aureus): 63, 4
- serotonin degradation: 59, 6
- noradrenaline and adrenaline degradation: 59, 6
- anteiso-branched-chain fatty acid biosynthesis: 59, 12
- odd iso-branched-chain fatty acid biosynthesis: 59, 12
- even iso-branched-chain fatty acid biosynthesis: 59, 12
- mycolate biosynthesis: 59, 8
- octane oxidation: 57, 2
- fatty acid alpha-oxidation II: 57, 2
- ceramide degradation by alpha-oxidation: 57, 2
- ceramide and sphingolipid recycling and degradation (yeast): 57, 2
- heterolactic fermentation: 54, 25
- oleate beta-oxidation: 54, 4
- fatty acid salvage: 53, 4
- palmitoleate biosynthesis I (from (5Z)-dodec-5-enoate): 51, 9
- pyrimidine deoxyribonucleotides de novo biosynthesis I: 50, 23
- suberin monomers biosynthesis: 50, 2
- fatty acid elongation -- saturated: 50, 6
- putrescine degradation III: 49, 3
- pyrimidine deoxyribonucleotides de novo biosynthesis III: 48, 22
- cutin biosynthesis: 47, 1
- stearate biosynthesis I (animals and fungi): 47, 1
- sporopollenin precursors biosynthesis: 47, 1
- streptorubin B biosynthesis: 47, 6
- 8-amino-7-oxononanoate biosynthesis I: 46, 6
- (5Z)-dodecenoate biosynthesis I: 45, 6
- gondoate biosynthesis (anaerobic): 45, 6
- oleate biosynthesis IV (anaerobic): 45, 6
- (5Z)-dodecenoate biosynthesis II: 45, 6
- pyrimidine deoxyribonucleotides biosynthesis from CTP: 44, 23
- ethanol degradation II: 44, 5
- glycolysis I (from glucose 6-phosphate): 43, 14
- L-tryptophan degradation X (mammalian, via tryptamine): 43, 2
- glycolysis III (from glucose): 42, 14
- dopamine degradation: 42, 2
- aromatic biogenic amine degradation (bacteria): 42, 2
- stearate biosynthesis III (fungi): 42, 7
- tetradecanoate biosynthesis (mitochondria): 42, 9
- BIFIDOSHUNT2: 41, 19
- Bifidobacterium shunt: 40, 19
- cis-vaccenate biosynthesis: 40, 9
- palmitate biosynthesis I (type I fatty acid synthase): 40, 10
- glycolysis II (from fructose 6-phosphate): 39, 13
- oleate biosynthesis I (plants): 39, 4
- UTP and CTP dephosphorylation I: 38, 19
- pyruvate fermentation to isobutanol (engineered): 36, 13
- pyrimidine deoxyribonucleotides de novo biosynthesis IV: 36, 22
- glycolysis IV (plant cytosol): 36, 12
- octanoyl-[acyl-carrier protein] biosynthesis (mitochondria, yeast): 36, 6
- pyrimidine deoxyribonucleotides de novo biosynthesis II: 35, 6
- fatty acid biosynthesis initiation (type I): 35, 9
- phenylethanol biosynthesis: 35, 6
- salidroside biosynthesis: 35, 6
- capsaicin biosynthesis: 35, 2
- long chain fatty acid ester synthesis (engineered): 34, 7
- mitochondrial NADPH production (yeast): 34, 5
- formaldehyde assimilation II (assimilatory RuMP Cycle): 34, 7
- CDP-diacylglycerol biosynthesis II: 34, 3
- CDP-diacylglycerol biosynthesis I: 34, 3
- CDP-diacylglycerol biosynthesis III: 34, 3
- 6-gingerol analog biosynthesis (engineered): 34, 1
- long-chain fatty acid activation: 33, 1
- wax esters biosynthesis II: 33, 1
- gamma-linolenate biosynthesis II (animals): 33, 1
- linoleate biosynthesis II (animals): 33, 1
- phosphatidylcholine acyl editing: 33, 1
- alkane biosynthesis II: 33, 1
- icosapentaenoate biosynthesis II (6-desaturase, mammals): 33, 1
- icosapentaenoate biosynthesis III (8-desaturase, mammals): 33, 1
- cardiolipin biosynthesis III: 33, 1
- cardiolipin biosynthesis II: 33, 1
- cardiolipin biosynthesis I: 33, 1
- dZTP biosynthesis: 31, 4
- tunicamycin biosynthesis: 30, 3
- adenosine nucleotides degradation I: 29, 4
- detoxification of reactive carbonyls in chloroplasts: 29, 4
- 4-oxopentanoate degradation: 29, 5
- inosine 5'-phosphate degradation: 28, 5
- adenosine nucleotides degradation II: 28, 5
- 1,3-propanediol biosynthesis (engineered): 28, 7
- 8-amino-7-oxononanoate biosynthesis IV: 28, 4
- Rubisco shunt: 27, 7
- guanosine nucleotides degradation II: 27, 3
- guanosine nucleotides degradation I: 27, 3
- ethanol degradation III: 27, 1
- ethanol degradation IV: 27, 1
- formaldehyde assimilation III (dihydroxyacetone cycle): 27, 9
- L-arabinose degradation II: 27, 5
- guanosine nucleotides degradation III: 26, 4
- anandamide biosynthesis I: 26, 5
- methylglyoxal degradation III: 26, 4
- D-galactose degradation IV: 26, 4
- D-arabinose degradation V: 26, 4
- Calvin-Benson-Bassham cycle: 25, 9
- pyridine nucleotide cycling (plants): 25, 8
- histamine degradation: 25, 2
- TCA cycle IV (2-oxoglutarate decarboxylase): 25, 8
- reductive TCA cycle I: 25, 7
- 3-methylbutanol biosynthesis (engineered): 25, 10
- L-isoleucine degradation I: 25, 5
- glycogen degradation I: 24, 7
- fatty acid alpha-oxidation I (plants): 24, 1
- alkane oxidation: 24, 1
- hypotaurine degradation: 24, 1
- limonene degradation IV (anaerobic): 24, 1
- methylaspartate cycle: 24, 7
- TCA cycle V (2-oxoglutarate synthase): 24, 7
- TCA cycle I (prokaryotic): 24, 7
- gluconeogenesis III: 24, 11
- L-phenylalanine degradation III: 24, 9
- homocysteine and cysteine interconversion: 24, 5
- plasmalogen biosynthesis I (aerobic): 24, 3
- L-isoleucine biosynthesis I (from threonine): 23, 12
- PWY-8404: 23, 9
- L-tryptophan degradation V (side chain pathway): 23, 5
- cholesterol degradation to androstenedione I (cholesterol oxidase): 23, 3
- cholesterol degradation to androstenedione II (cholesterol dehydrogenase): 23, 3
- butanol and isobutanol biosynthesis (engineered): 22, 13
- Entner-Doudoroff pathway III (semi-phosphorylative): 22, 8
- partial TCA cycle (obligate autotrophs): 22, 7
- TCA cycle VII (acetate-producers): 22, 7
- TCA cycle VI (Helicobacter): 22, 7
- platensimycin biosynthesis: 22, 5
- pyrimidine ribonucleosides salvage I: 22, 1
- L-tyrosine degradation III: 22, 8
- sitosterol degradation to androstenedione: 22, 2
- L-isoleucine biosynthesis III: 21, 9
- L-valine biosynthesis: 21, 9
- adenosine deoxyribonucleotides de novo biosynthesis II: 21, 4
- guanosine deoxyribonucleotides de novo biosynthesis II: 21, 4
- glycolysis V (Pyrococcus): 21, 7
- 2-oxoisovalerate decarboxylation to isobutanoyl-CoA: 21, 5
- pyruvate fermentation to ethanol I: 21, 6
- acetylene degradation: 21, 8
- ethanolamine utilization: 21, 8
- L-phenylalanine degradation IV (mammalian, via side chain): 21, 4
- L-valine degradation II: 21, 6
- L-leucine degradation III: 21, 6
- L-isoleucine degradation II: 21, 6
- 4-hydroxybenzoate biosynthesis III (plants): 21, 4
- 2-methyl-branched fatty acid beta-oxidation: 21, 4
- valproate beta-oxidation: 21, 4
- anandamide biosynthesis II: 21, 2
- palmitoyl ethanolamide biosynthesis: 21, 2
- NAD(P)/NADPH interconversion: 20, 5
- adenine and adenosine salvage III: 20, 7
- gluconeogenesis I: 20, 12
- pyruvate fermentation to ethanol III: 20, 5
- sucrose biosynthesis II: 20, 7
- L-methionine biosynthesis I: 20, 5
- fatty acid beta-oxidation I: 20, 3
- fatty acid beta-oxidation II (peroxisome): 20, 3
- benzoyl-CoA biosynthesis: 20, 3
- fatty acid beta-oxidation VI (peroxisome): 20, 3
- androstenedione degradation: 20, 3
- androstenedione degradation II (anaerobic): 20, 3
- bacterial bioluminescence: 20, 3
- tRNA charging: 20, 21
- NAD/NADP-NADH/NADPH cytosolic interconversion (yeast): 19, 3
- guanosine ribonucleotides de novo biosynthesis: 19, 4
- guanine and guanosine salvage II: 19, 5
- anaerobic energy metabolism (invertebrates, cytosol): 19, 5
- ethanol degradation I: 19, 5
- (S)-propane-1,2-diol degradation: 19, 8
- pentose phosphate pathway (non-oxidative branch) II: 19, 5
- L-methionine biosynthesis II (plants): 19, 5
- ethylbenzene degradation (anaerobic): 19, 2
- propanoate fermentation to 2-methylbutanoate: 19, 2
- 4-ethylphenol degradation (anaerobic): 19, 2
- fatty acid beta-oxidation (peroxisome, yeast): 19, 2
- 10-cis-heptadecenoyl-CoA degradation (yeast): 19, 2
- 10-trans-heptadecenoyl-CoA degradation (reductase-dependent, yeast): 19, 2
- 10-trans-heptadecenoyl-CoA degradation (MFE-dependent, yeast): 19, 2
- 9-cis, 11-trans-octadecadienoyl-CoA degradation (isomerase-dependent, yeast): 19, 2
- jasmonic acid biosynthesis: 19, 2
- docosahexaenoate biosynthesis III (6-desaturase, mammals): 19, 2
- (8E,10E)-dodeca-8,10-dienol biosynthesis: 19, 2
- (4Z,7Z,10Z,13Z,16Z)-docosapentaenoate biosynthesis (6-desaturase): 19, 2
- aerobic respiration I (cytochrome c): 19, 8
- aerobic respiration III (alternative oxidase pathway): 19, 8
- L-methionine degradation III: 18, 11
- pyruvate fermentation to ethanol II: 18, 11
- guanine and guanosine salvage: 18, 6
- Entner-Doudoroff pathway II (non-phosphorylative): 18, 5
- TCA cycle II (plants and fungi): 18, 8
- TCA cycle III (animals): 18, 8
- reductive TCA cycle II: 18, 7
- phosphatidate biosynthesis (yeast): 18, 2
- phenylethylamine degradation I: 18, 1
- L-tryptophan degradation VI (via tryptamine): 18, 1
- melatonin degradation II: 18, 1
- TYR-DEG-4HPAC: 18, 1
- NAD salvage pathway III (to nicotinamide riboside): 17, 3
- UTP and CTP de novo biosynthesis: 17, 4
- purine deoxyribonucleosides salvage: 17, 6
- guanosine deoxyribonucleotides de novo biosynthesis I: 17, 3
- adenosine deoxyribonucleotides de novo biosynthesis: 17, 3
- L-glutamine biosynthesis III: 17, 5
- acetaldehyde biosynthesis I: 17, 5
- stigma estolide biosynthesis: 17, 1
- phospholipid remodeling (phosphatidate, yeast): 17, 1
- oleate biosynthesis III (cyanobacteria): 17, 1
- palmitoleate biosynthesis III (cyanobacteria): 17, 1
- diacylglycerol and triacylglycerol biosynthesis: 17, 1
- L-isoleucine biosynthesis II: 16, 11
- nucleoside and nucleotide degradation (archaea): 16, 2
- cellulose degradation II (fungi): 16, 9
- ppGpp biosynthesis: 16, 3
- TCA cycle VIII (Chlamydia): 16, 7
- folate transformations II: 16, 6
- purine ribonucleosides degradation: 16, 4
- L-isoleucine biosynthesis IV: 15, 9
- alpha-tomatine degradation: 15, 8
- linamarin degradation: 15, 8
- coumarin biosynthesis (via 2-coumarate): 15, 8
- lotaustralin degradation: 15, 8
- linustatin bioactivation: 15, 8
- neolinustatin bioactivation: 15, 8
- firefly bioluminescence: 15, 8
- pyrimidine deoxyribonucleotides dephosphorylation: 15, 1
- pyrimidine deoxyribonucleotide phosphorylation: 15, 4
- adenine and adenosine salvage I: 15, 6
- (S)-lactate fermentation to propanoate, acetate and hydrogen: 15, 14
- glycogen degradation II: 15, 5
- FOLATE-SYN-GS1: 15, 3
- seleno-amino acid biosynthesis (plants): 15, 7
- N10-formyl-tetrahydrofolate biosynthesis: 15, 5
- PWY-8440: 15, 3
- phenylpropanoid biosynthesis: 15, 4
- bile acid biosynthesis, neutral pathway: 15, 3
- NADH to cytochrome bd oxidase electron transfer I: 15, 6
- CMP phosphorylation: 14, 3
- PEPTIDOGLYCANSYN-PWY2: 14, 11
- D-galactose degradation I (Leloir pathway): 14, 6
- starch biosynthesis: 14, 5
- pentose phosphate pathway (non-oxidative branch): 14, 3
- xyloglucan degradation II (exoglucanase): 14, 1
- MUC-GLYCAN DEG: 14, 1
- oleate biosynthesis II (animals and fungi): 14, 0
- phosphatidate metabolism, as a signaling molecule: 14, 1
- starch degradation I: 13, 6
- sucrose degradation II (sucrose synthase): 13, 5
- glucose and glucose-1-phosphate degradation: 13, 2
- UDP-N-acetyl-D-galactosamine biosynthesis II: 13, 8
- LNT-DEGRADATION: 13, 2
- xanthine and xanthosine salvage: 13, 6
- adenine and adenosine salvage V: 13, 3
- purine deoxyribonucleosides degradation II: 13, 3
- purine deoxyribonucleosides degradation I: 13, 3
- PWY-8427: 13, 3
- petroselinate biosynthesis: 13, 6
- glycerol-3-phosphate to fumarate electron transfer: 13, 5
- NADH to cytochrome bo oxidase electron transfer I: 13, 4
- Fe(II) oxidation: 13, 4
- UTP and CTP dephosphorylation II: 12, 17
- (R)- and (S)-3-hydroxybutanoate biosynthesis (engineered): 12, 5
- sucrose degradation III (sucrose invertase): 12, 6
- UDP-N-acetyl-D-glucosamine biosynthesis II: 12, 6
- sucrose degradation IV (sucrose phosphorylase): 12, 4
- starch degradation V: 12, 4
- glycerophosphodiester degradation: 12, 4
- salinosporamide A biosynthesis: 12, 3
- pyrimidine deoxyribonucleosides degradation: 12, 2
- fatty acid biosynthesis initiation I: 12, 6
- pyruvate decarboxylation to acetyl CoA: 11, 9
- polyhydroxybutanoate biosynthesis: 11, 4
- ethylmalonyl-CoA pathway: 11, 4
- isoprene biosynthesis II (engineered): 11, 7
- PWY-8425: 11, 4
- incomplete reductive TCA cycle: 11, 5
- UMP biosynthesis II: 11, 7
- sucrose degradation V (sucrose alpha-glucosidase): 11, 4
- pentose phosphate pathway (partial): 11, 2
- L-histidine biosynthesis: 11, 9
- arsenic detoxification (mammals): 11, 2
- fluoroacetate and fluorothreonine biosynthesis: 11, 2
- flavin biosynthesis I (bacteria and plants): 10, 5
- S-adenosyl-L-methionine salvage I: 10, 4
- PWY-6151-GS: 10, 4
- C4 photosynthetic carbon assimilation cycle, NAD-ME type: 10, 5
- purine nucleobases degradation II (anaerobic): 10, 7
- pyruvate fermentation to butanol I: 10, 7
- mevalonate pathway IV (archaea): 10, 6
- L-arginine biosynthesis II (acetyl cycle): 10, 11
- UDP-N-acetylmuramoyl-pentapeptide biosynthesis II (lysine-containing): 10, 9
- UDP-N-acetylmuramoyl-pentapeptide biosynthesis I (meso-diaminopimelate containing): 10, 9
- peptidoglycan recycling I: 10, 7
- formaldehyde assimilation I (serine pathway): 10, 7
- L-cysteine biosynthesis III (from L-homocysteine): 10, 5
- tetrahydrofolate biosynthesis: 10, 2
- dTMP de novo biosynthesis (mitochondrial): 10, 3
- glycogen biosynthesis I (from ADP-D-Glucose): 10, 4
- glycogen biosynthesis III (from alpha-maltose 1-phosphate): 10, 5
- L-leucine biosynthesis: 10, 6
- backdoor pathway of androgen biosynthesis: 10, 3
- bile acids 3-O-epimerization: 10, 2
- pyruvate fermentation to (R)-acetoin II: 9, 8
- flavin biosynthesis III (fungi): 9, 5
- adenine salvage: 9, 4
- 2-oxoglutarate decarboxylation to succinyl-CoA: 9, 5
- C4 photosynthetic carbon assimilation cycle, PEPCK type: 9, 4
- mevalonate pathway I: 9, 7
- L-proline biosynthesis I: 9, 4
- stachyose degradation: 9, 6
- trehalose degradation V: 9, 4
- indole-3-acetate biosynthesis II: 9, 4
- PWY-8086-GS: 9, 10
- UDP-N-acetyl-D-glucosamine biosynthesis I: 9, 4
- L-lysine biosynthesis II: 9, 9
- photorespiration: 9, 5
- photorespiration II: 9, 5
- photorespiration III: 9, 4
- dTDP-L-rhamnose biosynthesis: 9, 4
- starch degradation III: 9, 4
- D-galacturonate degradation I: 9, 4
- inosine-5'-phosphate biosynthesis I: 9, 5
- L-valine degradation I: 9, 5
- testosterone and androsterone degradation to androstendione: 9, 4
- phosphatidylcholine biosynthesis II: 9, 2
- allopregnanolone biosynthesis: 9, 1
- di-trans,poly-cis-undecaprenyl phosphate biosynthesis: 9, 2
- PWY66-429: 9, 4
- vitamin K-epoxide cycle: 9, 2
- MQL6-NADH-OXIDO: 9, 2
- pyruvate fermentation to (R)-acetoin I: 8, 6
- pyruvate fermentation to (S)-acetoin: 8, 7
- poly(ribitol phosphate) wall teichoic acid biosynthesis I (B. subtilis): 8, 18
- poly(ribitol phosphate) wall teichoic acid biosynthesis II (S. aureus): 8, 18
- poly(3-O-beta-D-glucopyranosyl-N-acetylgalactosamine 1-phosphate) wall teichoic acid biosynthesis: 8, 18
- poly(glycerol phosphate) wall teichoic acid biosynthesis: 8, 18
- EXC-STARCH-N27: 8, 21
- NAD salvage pathway I (PNC VI cycle): 8, 5
- reductive glycine pathway of autotrophic CO2 fixation: 8, 4
- mevalonate pathway II (archaea): 8, 6
- L-citrulline biosynthesis: 8, 9
- L-arginine biosynthesis III (via N-acetyl-L-citrulline): 8, 8
- GDP-glucose biosynthesis: 8, 2
- glyoxylate cycle: 8, 2
- L-lysine biosynthesis I: 8, 6
- L-lysine biosynthesis VI: 8, 7
- PWY-8187: 8, 6
- UMP biosynthesis I: 8, 6
- UMP biosynthesis III: 8, 6
- thiamine salvage IV (yeast): 8, 4
- UDP-N-acetylmuramoyl-pentapeptide biosynthesis III (meso-diaminopimelate containing): 8, 7
- TRPSYN-PWY2: 8, 8
- formaldehyde oxidation I: 8, 3
- hydrogen sulfide biosynthesis II (mammalian): 8, 5
- glycerol-3-phosphate shuttle: 8, 2
- glucosylglycerol biosynthesis: 8, 3
- glycerol degradation I: 8, 4
- pyruvate fermentation to propanoate I: 8, 5
- folate transformations I: 8, 4
- inosine-5'-phosphate biosynthesis III: 8, 5
- glucose degradation (oxidative): 8, 2
- L-ascorbate biosynthesis VI (engineered pathway): 8, 3
- pyrimidine deoxyribonucleosides salvage: 8, 2
- 2-carboxy-1,4-naphthoquinol biosynthesis: 8, 6
- iso-bile acids biosynthesis I: 8, 2
- ISOBILE-BIOSYN: 8, 3
- starch degradation II: 8, 4
- succinate to cytochrome bd oxidase electron transfer: 8, 6
- flavin biosynthesis II (archaea): 7, 5
- glycine biosynthesis II: 7, 5
- glycine cleavage: 7, 5
- mevalonate pathway III (archaea): 7, 5
- D-galactose detoxification: 7, 4
- trehalose degradation IV: 7, 4
- D-xylose degradation I: 7, 3
- L-arginine degradation X (arginine monooxygenase pathway): 7, 1
- indole-3-acetate biosynthesis III (bacteria): 7, 1
- indole-3-acetate biosynthesis IV (bacteria): 7, 1
- acrylonitrile degradation I: 7, 1
- L-aspartate degradation I: 7, 3
- L-aspartate biosynthesis: 7, 3
- L-glutamate degradation II: 7, 3
- L-aspartate degradation II: 7, 3
- sulfolactate degradation III: 7, 3
- (R)-cysteate degradation: 7, 3
- coenzyme M biosynthesis II: 7, 3
- 6-hydroxymethyl-dihydropterin diphosphate biosynthesis I: 7, 1
- 6-hydroxymethyl-dihydropterin diphosphate biosynthesis IV (Plasmodium): 7, 1
- THRBIOSYN-GS: 7, 5
- L-tryptophan biosynthesis: 7, 8
- chitin derivatives degradation: 7, 4
- 1,5-anhydrofructose degradation: 7, 3
- glucosinolate biosynthesis from homomethionine: 7, 3
- glucosinolate biosynthesis from phenylalanine: 7, 3
- glutathione-mediated detoxification I: 7, 3
- glucosinolate biosynthesis from tryptophan: 7, 3
- glutathione-mediated detoxification II: 7, 3
- glucosinolate biosynthesis from tyrosine: 7, 3
- felinine and 3-methyl-3-sulfanylbutan-1-ol biosynthesis: 7, 3
- S-(6-hydroxy-4-methylhexan-4-yl)-L-cysteinylglycine degradation: 7, 3
- glucosinolate biosynthesis from dihomomethionine: 7, 3
- glucosinolate biosynthesis from trihomomethionine: 7, 3
- glucosinolate biosynthesis from tetrahomomethionine: 7, 3
- glucosinolate biosynthesis from pentahomomethionine: 7, 3
- glucosinolate biosynthesis from hexahomomethionine: 7, 3
- folate polyglutamylation: 7, 3
- phosphatidylcholine biosynthesis I: 7, 2
- D-fructuronate degradation: 7, 5
- L-leucine degradation I: 7, 5
- capsiconiate biosynthesis: 7, 2
- glycerol-3-phosphate to cytochrome bo oxidase electron transfer: 7, 1
- nitrate reduction IX (dissimilatory): 7, 1
- nitrate reduction X (dissimilatory, periplasmic): 7, 1
- glycerol-3-phosphate to hydrogen peroxide electron transport: 7, 1
- aerobic respiration II (cytochrome c) (yeast): 7, 7
- (aminomethyl)phosphonate degradation: 6, 5
- glyphosate degradation III: 6, 5
- glycolate and glyoxylate degradation I: 6, 5
- NAD phosphorylation and transhydrogenation: 6, 1
- PWY-8148: 6, 1
- NAD phosphorylation and dephosphorylation: 6, 1
- nitric oxide biosynthesis II (mammals): 6, 3
- NAD salvage pathway V (PNC V cycle): 6, 4
- adenine and adenosine salvage II: 6, 5
- autoinducer AI-2 biosynthesis I: 6, 2
- autoinducer AI-2 biosynthesis II (Vibrio): 6, 2
- 2'-deoxy-alpha-D-ribose 1-phosphate degradation: 6, 3
- L-isoleucine biosynthesis V: 6, 1
- 3-hydroxypropanoate/4-hydroxybutanate cycle: 6, 7
- L-lysine biosynthesis IV: 6, 4
- L-lysine biosynthesis V: 6, 4
- UDP-alpha-D-glucose biosynthesis I: 6, 2
- L-lysine biosynthesis III: 6, 5
- L-cysteine biosynthesis I: 6, 5
- L-phenylalanine biosynthesis I: 6, 4
- UDP-N-acetyl-D-galactosamine biosynthesis III: 6, 2
- GDP-mannose biosynthesis: 6, 2
- mannitol degradation II: 6, 3
- pentose phosphate pathway (oxidative branch) I: 6, 3
- 4-deoxy-L-threo-hex-4-enopyranuronate degradation: 6, 3
- 3,6-anhydro-alpha-L-galactopyranose degradation: 6, 3
- IMPSYN-HIGH-HCO3: 6, 4
- lactose degradation III: 6, 1
- L-arginine degradation VI (arginase 2 pathway): 6, 2
- L-proline biosynthesis III: 6, 2
- sorbitol biosynthesis II: 6, 2
- chorismate biosynthesis from 3-dehydroquinate: 6, 5
- FUCDEGRA-NP: 6, 2
- choline biosynthesis III: 6, 1
- estradiol biosynthesis I (via estrone): 6, 1
- bile acids deconjugation: 6, 1
- bile acid 7alpha-dehydroxylation: 6, 2
- bile acid 7beta-dehydroxylation: 6, 2
- BAI-PWY: 6, 2
- acyl-[acyl-carrier protein] thioesterase pathway: 6, 3
- palmitoleate biosynthesis II (plants and bacteria): 6, 3
- mycobacterial sulfolipid biosynthesis: 6, 3
- succinate to cytochrome bo oxidase electron transfer: 6, 4
- NADH to fumarate electron transfer: 6, 4
- hydrogen to fumarate electron transfer: 6, 4
- succinate to chytochrome c oxidase via cytochrome c6: 6, 4
- succinate to cytochrome c oxidase via plastocyanin: 6, 4
- succinate to plastoquinol oxidase: 6, 4
- glutathione-peroxide redox reactions: 5, 4
- NAD salvage pathway II (PNC IV cycle): 5, 3
- adenosine ribonucleotides de novo biosynthesis: 5, 4
- coenzyme A biosynthesis I (prokaryotic): 5, 3
- lactate fermentation to acetate, CO2 and hydrogen (Desulfovibrionales): 5, 5
- chitin degradation to ethanol: 5, 2
- glycine betaine degradation I: 5, 3
- L-threonine degradation V: 5, 5
- glycine betaine degradation III: 5, 3
- pyruvate fermentation to butanol II (engineered): 5, 4
- L-Ndelta-acetylornithine biosynthesis: 5, 4
- ammonia assimilation cycle III: 5, 3
- L-asparagine biosynthesis III (tRNA-dependent): 5, 7
- coenzyme B biosynthesis: 5, 2
- trehalose degradation I (low osmolarity): 5, 4
- tetrahydromonapterin biosynthesis: 5, 1
- erythro-tetrahydrobiopterin biosynthesis I: 5, 1
- preQ0 biosynthesis: 5, 1
- threo-tetrahydrobiopterin biosynthesis: 5, 1
- drosopterin and aurodrosopterin biosynthesis: 5, 1
- toxoflavin biosynthesis: 5, 2
- L-arginine biosynthesis IV (archaebacteria): 5, 7
- ARGSYN-SUCC-PWY: 5, 5
- L-phenylalanine degradation II (anaerobic): 5, 4
- L-phenylalanine biosynthesis II: 5, 3
- L-phenylalanine biosynthesis III (cytosolic, plants): 5, 4
- L-histidine degradation V: 5, 7
- tropane alkaloids biosynthesis: 5, 4
- ethylene glycol biosynthesis (engineered): 5, 5
- mannitol cycle: 5, 3
- D-sorbitol degradation I: 5, 3
- PWY-8359: 5, 3
- L-lysine degradation I: 5, 2
- L-lysine degradation X: 5, 2
- streptomycin biosynthesis: 5, 1
- CDP-6-deoxy-D-gulose biosynthesis: 5, 1
- Entner-Doudoroff shunt: 5, 3
- N-acetyl-D-galactosamine degradation: 5, 5
- D-galactosamine and N-acetyl-D-galactosamine degradation: 5, 5
- 5-aminoimidazole ribonucleotide biosynthesis I: 5, 6
- pyrimidine ribonucleosides salvage II: 5, 1
- inosine-5'-phosphate biosynthesis II: 5, 3
- mono-trans, poly-cis decaprenyl phosphate biosynthesis: 5, 3
- spermine and spermidine degradation I: 5, 1
- L-threonine degradation III (to methylglyoxal): 5, 2
- L-ascorbate biosynthesis IV (animals, D-glucuronate pathway): 5, 0
- PWY-8142: 5, 0
- methylglyoxal degradation VI: 5, 4
- quinate degradation II: 5, 2
- pyrimidine ribonucleosides degradation: 5, 1
- inulin degradation: 5, 1
- ubiquinol-10 biosynthesis (eukaryotic): 5, 1
- cyclopropane fatty acid (CFA) biosynthesis: 5, 1
- sterculate biosynthesis: 5, 1
- peptidoglycan maturation (meso-diaminopimelate containing): 5, 5
- nitric oxide biosynthesis I (plants): 4, 1
- urea cycle: 4, 6
- ARGDEGRAD-PWY2: 4, 7
- 4-amino-2-methyl-5-diphosphomethylpyrimidine biosynthesis II: 4, 2
- S-adenosyl-L-methionine cycle II: 4, 2
- 5'-deoxyadenosine degradation II: 4, 1
- methylglyoxal degradation V: 4, 4
- L-carnitine degradation III: 4, 2
- L-threonine degradation I: 4, 6
- L-lysine fermentation to acetate and butanoate: 4, 5
- cis-genanyl-CoA degradation: 4, 1
- pyruvate fermentation to butanoate: 4, 3
- pyruvate fermentation to hexanol (engineered): 4, 3
- ammonia assimilation cycle II: 4, 2
- L-ornithine biosynthesis I: 4, 4
- mycolyl-arabinogalactan-peptidoglycan complex biosynthesis: 4, 3
- adipate biosynthesis: 4, 3
- adipate degradation: 4, 3
- Salmonella enterica serotype O:54 O antigen biosynthesis: 4, 2
- Escherichia coli serotype O:85/Salmonella enterica serotype O:17 O antigen biosynthesis: 4, 2
- Escherichia coli serotype O:1B/Salmonella enterica serotype O:42 O antigen biosynthesis: 4, 2
- L-homoserine biosynthesis: 4, 3
- L-serine biosynthesis I: 4, 2
- L-serine biosynthesis II: 4, 2
- L-cysteine biosynthesis VII (from S-sulfo-L-cysteine): 4, 1
- thiamine diphosphate biosynthesis III (Staphylococcus): 4, 1
- thiamine diphosphate biosynthesis IV (eukaryotes): 4, 1
- L-homocysteine biosynthesis: 4, 5
- seleno-amino acid detoxification and volatilization I: 4, 3
- seleno-amino acid detoxification and volatilization III: 4, 3
- L-methionine degradation II: 4, 3
- dimethyl sulfide biosynthesis from methionine: 4, 3
- L-tyrosine biosynthesis I: 4, 5
- traumatin and (Z)-3-hexen-1-yl acetate biosynthesis: 4, 4
- erythritol biosynthesis I: 4, 4
- erythritol biosynthesis II: 4, 4
- N-acetylglucosamine degradation I: 4, 2
- D-sorbitol biosynthesis I: 4, 1
- sucrose biosynthesis III: 4, 1
- putrescine degradation I: 4, 2
- sedoheptulose bisphosphate bypass: 4, 1
- lactose and galactose degradation I: 4, 15
- 5-aminoimidazole ribonucleotide biosynthesis II: 4, 5
- all-trans-farnesol biosynthesis: 4, 2
- bisabolene biosynthesis (engineered): 4, 2
- beta-D-glucuronide and D-glucuronate degradation: 4, 1
- pectin degradation II: 4, 1
- maltose degradation: 4, 3
- tetrahydrofolate biosynthesis II: 4, 1
- L-arabinose degradation I: 4, 2
- ethylene glycol degradation: 4, 1
- L-lactaldehyde degradation (anaerobic): 4, 1
- pyridoxal 5'-phosphate biosynthesis I: 4, 5
- phosphopantothenate biosynthesis I: 4, 2
- trehalose degradation III: 4, 3
- kojibiose degradation: 4, 3
- coenzyme A biosynthesis III (archaea): 4, 2
- ubiquinol-6 biosynthesis from 4-hydroxybenzoate (eukaryotic): 4, 1
- ubiquinol-7 biosynthesis (prokaryotic): 4, 1
- ubiquinol-9 biosynthesis (prokaryotic): 4, 1
- ubiquinol-10 biosynthesis (prokaryotic): 4, 1
- ubiquinol-8 biosynthesis (eukaryotic): 4, 1
- ubiquinol-9 biosynthesis (eukaryotic): 4, 1
- ubiquinol-7 biosynthesis (eukaryotic): 4, 1
- ubiquinol-8 biosynthesis (prokaryotic): 4, 1
- ubiquinol-6 biosynthesis from 4-aminobenzoate (yeast): 4, 1
- diacylglycerol biosynthesis (PUFA enrichment in oilseed): 4, 1
- ricinoleate biosynthesis: 4, 1
- iso-bile acids biosynthesis II: 4, 2
- brassinolide biosynthesis II: 4, 1
- brassinolide biosynthesis I: 4, 1
- pyruvate fermentation to acetate VIII: 3, 6
- ATP biosynthesis: 3, 16
- molybdenum cofactor biosynthesis: 3, 25
- arsenate detoxification I: 3, 27
- ethylene biosynthesis III (microbes): 3, 2
- coenzyme A biosynthesis II (eukaryotic): 3, 3
- NAD biosynthesis from 2-amino-3-carboxymuconate semialdehyde: 3, 2
- NAD de novo biosynthesis IV (anaerobic): 3, 2
- NAD de novo biosynthesis III: 3, 2